One subsystem of 525309.3 (emmamglass/ProbioticsAndWomensHealth), a genome-scale metabolic model of Limosilactobacillus antri DSM 16041: 4 reactions and 11 genes.
The model file names no subsystems; reactions are grouped by the subsystem or pathway that their identifiers have in BiGG, VMH, KEGG or MetaCyc, so a group may be only a fragment of its pathway.
Identifiers like lor:AYI71_00775 are KEGG genes, often of other species, which seem to stand in for this genome's matching genes.

1. 2-Hydroxybutyrate:NAD+ oxidoreductase, EC 1.1.1.27
   2-Hydroxybutyrate + NAD <-> 2-Oxobutyrate + NADH + H+  (cytosol)
   Genes: lor:AYI71_00775 or lff:LBFF_1732 or lor:AYI71_02550 or lor:AYI71_15315 or lrr:N134_04230 or lmu:LBLM1_00630 or lay:LAB52_07655

2. Propane-1,3-diol:NAD+ 1-oxidoreductase, EC 1.1.1.1, 1.1.1.202
   Propanal + NADH + H+ <-> Optal + NAD  (cytosol)
   Genes: lmu:LBLM1_04785

3. ATP:propanoate phosphotransferase, EC 2.7.2.1, 2.7.2.15
   Propionate + ATP <-> Propionyl phosphate + ADP  (cytosol)
   Genes: achr:C2U31_11105 or lor:AYI71_15995

4. PTAALT-RXN, EC 2.3.1.-, 2.3.1.222, 2.3.1.8
   Propionyl-CoA + Phosphate <-> CoA + Propionyl phosphate  (cytosol)
   Genes: lre:Lreu_0398

Subsystem: Propanoate metabolism